One subsystem of iBsu1147 (felipeg210303/GEMcompare), a genome-scale metabolic model of Bacillus subtilis subsp. subtilis str. 168: 3 reactions and 8 genes.
The model file names no subsystems; reactions are grouped by the subsystem or pathway that their identifiers have in BiGG, VMH, KEGG or MetaCyc, so a group may be only a fragment of its pathway.

reaction | equation | compartment | EC | gene rule | PMID
Adenylyl-sulfate reductase [thioredoxin] (EC 1.8.4.10)|Phosphoadenylyl-sulfate reductase [thioredoxin] (EC 1.8.4.8) | Adenylyl sulfate + Reduced thioredoxin → AMP + Sulfite + Oxidized thioredoxin | cytosol | 1.8.4.10, 1.8.4.8 | cysH [BSU15570] or yitB [BSU10930] | -
Alkanesulfonate monooxygenase (EC 1.14.14.5) | flavin mononucleotide reduced + Oxygen + Taurine → Aminoacetaldehyde + FMN + H2O + Sulfite | cytosol | 1.14.14.5 | ssuD [BSU08860] | -
Aldehyde dehydrogenase (EC 1.2.1.3) | Aminoacetaldehyde + H2O + NAD+ ⇌ Glycine + 2 H+ + NADH | cytosol | 1.2.1.3 | dhaS [BSU19310] or aldY [BSU38830] or aldX [BSU39860] or vdhT [BSU07350] or ywdH [BSU37960] | -

Genes: cysH, yitB, dhaS, aldY, aldX, vdhT, ywdH, ssuD

Subsystem: Sulfur metabolism